One subsystem of iCHO3K_cho_prod_generic_unblocked (LewisLabUCSD/iCHO3K), a genome-scale metabolic model of an organism or community that the file does not name: 22 reactions and 30 genes.
The model file names no subsystems; reactions are grouped by the subsystem or pathway that their identifiers have in BiGG, VMH, KEGG or MetaCyc, so a group may be only a fragment of its pathway.

1. Steroid 17Alpha-Monooxygenase
   H+ + NADPH + o2 + pregnenolone -> 17alpha-hydroxypregnenolone + h2o + NADP+  (cytosol)
   Genes: 100758683

2. 17Alpha-Hydroxypregnenolone Acetaldehyde-Lyase
   17alpha-hydroxypregnenolone + 2 H+ + 2 NADPH + o2 -> acetaldehyde + dehydroepiandrosterone + 2 h2o + 2 NADP+  (cytosol)
   Genes: 100758683

3. 3Beta-Hydroxy-Delta5-Steroid Dehydrogenase
   dehydroepiandrosterone + NAD+ -> androst-5-ene-3,17-dione + H+ + NADH  (cytosol)
   Genes: 100770922

4. Steroid Delta-Isomerase
   androst-5-ene-3,17-dione -> androst-4-ene-3,17-dione  (cytosol)
   Genes: 100767530

5. Delta4-3-Oxosteroid 5Beta-Reductase
   androst-4-ene-3,17-dione + H+ + NADPH <-> 5alpha-androstane-3,17-dione + NADP+  (cytosol)
   Genes: 100770348

6. 3 (Or 17)Alpha-Hydroxysteroid Dehydrogenase
   5alpha-androstane-3,17-dione + H+ + NADH -> androsterone + NAD+  (cytosol)
   Genes: 100770100

7. 3 (Or 17)Alpha-Hydroxysteroid Dehydrogenase
   5alpha-androstane-3,17-dione + H+ + NADPH -> androsterone + NADP+  (cytosol)
   Genes: 100770100

8. Alcohol Sulfotransferase
   17alpha-hydroxypregnenolone + 3'-phosphoadenosine 5'-phosphosulfate; (2r,3s,4r,5r)-5-(6-amino-9h-purin-9-yl)-4-hydroxy-2-({[(sulfonatooxy)phosphinato]oxy}methyl)oxolan-3-yl phosphate -> 17alpha-hydroxypregnenolone sulfate + H+ + adenosine 3',5'-bismonophosphate  (cytosol)
   Genes: 100774216

9. 3Beta-Hydroxy-Delta5-Steroid Dehydrogenase
   17alpha-hydroxypregnenolone + NAD+ -> pregn-5-ene-3,20-dione-17-ol + H+ + NADH  (cytosol)
   Genes: 100770922

10. Steroid Delta-Isomerase
   pregn-5-ene-3,20-dione-17-ol -> 17alpha-hydroxyprogesterone  (cytosol)
   Genes: 100767530

11. 3Beta-Hydroxy-Delta5-Steroid Dehydrogenase
   dehydroepiandrosterone + NAD+ -> androst-5-ene-3,17-dione + H+ + NADH  (endoplasmic reticulum)
   Genes: 100770922

12. Steroid Delta-Isomerase
   androst-5-ene-3,17-dione -> androst-4-ene-3,17-dione  (endoplasmic reticulum)
   Genes: 100767530

13. 3-Oxo-5Alpha-Steroid 4-Dehydrogenase (NADP+)
   H+ + NADPH + tststerone c -> 17beta-hydroxy-5alpha-androstan-3-one + NADP+  (cytosol)
   Genes: 100766917 or 100770660 or 100761447

14. RE3108
   5alpha-androstane-3alpha,17beta-diol + NADP+ <-> 17beta-hydroxy-5alpha-androstan-3-one + H+ + NADPH  (cytosol)
   Genes: 100752553

15. Steryl-Sulfatase
   17beta-hydroxy-5alpha-androstan-3-one + 2 H+ + sulfate <-> 5alpha-dihydrotestosterone sulfate + h2o  (cytosol)
   Genes: 113838854

16. Unspecific Monooxygenase
   2 H+ + o2 + tststerone c -> h2o + w hydroxy testosterone; 19-hydroxytestosterone  (cytosol)
   Genes: 100766524 or 100750508 or 100754462 or 100765891 or 100765057 or 100769024 or 100759241 or 100751269 or 100755851 or 100769255 or 100761779 or 100754177 or 100772193 or 100766854 or 100771787 or 100772358 or 100774146

17. RE1587, EC 1.14.14.1
   estrone cytosol + H+ + NADPH + o2 -> 2-hydroxyestrone + h2o + NADP+  (cytosol)
   Genes: 100755851 and 107976996

18. RE1630, EC 2.1.1.6
   2-hydroxyestrone + s-adenosyl-l-methionine <-> 2-methoxyestrone + s-adenosyl-l-homocysteine + H+  (cytosol)
   Genes: 100770626

19. RE2386, EC 2.1.1.6
   2-hydroxyestradiol-17beta + s-adenosyl-l-methionine <-> 2-methoxyestradiol-17beta + s-adenosyl-l-homocysteine + H+  (cytosol)
   Genes: 100770626

20. RE1632
   estradiol c + H+ + NADPH + o2 -> h2o + 4,17 dihydroxy estradiol + NADP+  (cytosol)
   Genes: (100751269 or 100755851 or 100759241) and 107976996

21. RE2235, EC 1.14.13.-, 1.14.14.1
   estrone cytosol + H+ + NADPH + o2 -> 16alpha-hydroxyestrone + h2o + NADP+  (cytosol)
   Genes: 100751269

22. RE3013, EC 1.14.14.1
   estradiol c + H+ + NADPH + o2 -> 2-hydroxyestradiol-17beta + h2o + NADP+  (cytosol)
   Genes: 100758683

Genes: 100758683, 100774216, 100770922, 100767530, 100766917, 100770660, 100761447, 100770348, 100770100, 100766524, 100750508, 100754462, 100765891, 100765057, 100769024, 100759241, 100751269, 100755851, 100769255, 100761779, 100754177, 100772193, 100766854, 100771787, 100772358, 100774146, 107976996, 100770626, 100752553, 113838854

Subsystem: ANDROGEN AND ESTROGEN SYNTHESIS AND METABOLISM